Gut microbiome atlas model msp_0377: Fatty acid elongation
Organism: Bacteroides barnesiae (metagenomic species pangenome msp_0377)
12 reactions.
The model file names no subsystems; reactions are grouped by the subsystem or pathway that their identifiers have in BiGG, VMH, KEGG or MetaCyc, so a group may be only a fragment of its pathway.

- (S)-3-Hydroxydodecanoyl-CoA <-> H2O + (2E)-Dodecenoyl-CoA in the cytosol. (S)-3-Hydroxydodecanoyl-CoA hydro-lyase (EC 4.2.1.17, 4.2.1.74), no gene assigned.
- NAD + (S)-3-Hydroxyhexadecanoyl-CoA <-> NADH + H+ + 3-Oxopalmitoyl-CoA in the cytosol. (S)-3-Hydroxyhexadecanoyl-CoA:NAD+ oxidoreductase (EC 1.1.1.35, 1.1.1.211), no gene assigned.
- (S)-3-Hydroxyhexadecanoyl-CoA <-> H2O + (2E)-Hexadecenoyl-CoA in the cytosol. (S)-3-Hydroxyhexadecanoyl-CoA hydro-lyase (EC 4.2.1.17, 4.2.1.74), no gene assigned.
- (S)-3-Hydroxytetradecanoyl-CoA <-> H2O + (2E)-Tetradecenoyl-CoA in the cytosol. (S)-3-Hydroxytetradecanoyl-CoA hydro-lyase (EC 4.2.1.17, 4.2.1.74), no gene assigned.
- NAD + (S)-3-Hydroxydodecanoyl-CoA <-> NADH + H+ + 3-Oxododecanoyl-CoA in the cytosol. (S)-3-Hydroxydodecanoyl-CoA:NAD+ oxidoreductase (EC 1.1.1.35, 1.1.1.211), no gene assigned.
- NADH + H+ + 3-Oxodecanoyl-CoA -> NAD + (S)-Hydroxydecanoyl-CoA in the cytosol. (S)-Hydroxydecanoyl-CoA:NAD+ oxidoreductase (EC 1.1.1.35, 1.1.1.211), no gene assigned.
- (S)-Hydroxydecanoyl-CoA <-> H2O + (2E)-Decenoyl-CoA in the cytosol. (S)-Hydroxydecanoyl-CoA hydro-lyase (EC 4.2.1.17, 4.2.1.74), no gene assigned.
- NADH + H+ + 3-Oxooctanoyl-CoA -> NAD + (S)-Hydroxyoctanoyl-CoA in the cytosol. (S)-Hydroxyoctanoyl-CoA:NAD+ oxidoreductase (EC 1.1.1.35, 1.1.1.211), no gene assigned.
- (S)-Hydroxyoctanoyl-CoA <-> H2O + (2E)-Octenoyl-CoA in the cytosol. (S)-Hydroxyoctanoyl-CoA hydro-lyase (EC 4.2.1.17, 4.2.1.74), no gene assigned.
- NADH + H+ + 3-Oxohexanoyl-CoA -> NAD + (S)-Hydroxyhexanoyl-CoA in the cytosol. (S)-Hydroxyhexanoyl-CoA:NAD+ oxidoreductase (EC 1.1.1.35, 1.1.1.211), no gene assigned.
- (S)-Hydroxyhexanoyl-CoA <-> H2O + (2E)-Hexenoyl-CoA in the cytosol. (S)-Hydroxyhexanoyl-CoA hydro-lyase (EC 4.2.1.17, 4.2.1.74), no gene assigned.
- NAD + (S)-3-Hydroxytetradecanoyl-CoA <-> NADH + H+ + 3-Oxotetradecanoyl-CoA in the cytosol. (S)-3-Hydroxytetradecanoyl-CoA:NAD+ oxidoreductase (EC 1.1.1.35, 1.1.1.211), no gene assigned.